# Cardiolipin Biosynthesis CL(16:1(9Z)/16:1(9Z)/18:1(11Z)/22:6(4Z,7Z,10Z,13Z,16Z,19Z)) (SMP0068991, PW070004)

Organism: Mus musculus
Category: Metabolic

## Summary
Cardiolipin (CL) is an important component of the inner mitochondrial membrane where it constitutes about 20% of the total lipid composition. It is essential for the optimal function of numerous enzymes that are involved in mitochondrial energy metabolism (Wikipedia). Cardiolipin biosynthesis occurs mainly in the mitochondria, but there also exists an alternative synthesis route for CDP-diacylglycerol that takes place in the endoplasmic reticulum. This second route may supplement this pathway. All membrane-localized enzymes are coloured dark green in the image. First, dihydroxyacetone phosphate (or glycerone phosphate) from glycolysis is used by the cytosolic enzyme glycerol-3-phosphate dehydrogenase [NAD(+)] to synthesize sn-glycerol 3-phosphate. Second, the mitochondrial outer membrane enzyme glycerol-3-phosphate acyltransferase esterifies an acyl-group to the sn-1 position of sn-glycerol 3-phosphate to form 1-acyl-sn-glycerol 3-phosphate (lysophosphatidic acid or LPA). Third, the enzyme 1-acyl-sn-glycerol-3-phosphate acyltransferase converts LPA into phosphatidic acid (PA or 1,2-diacyl-sn-glycerol 3-phosphate) by esterifying an acyl-group to the sn-2 position of the glycerol backbone. PA is then transferred to the inner mitochondrial membrane to continue cardiolipin synthesis. Fourth, magnesium-dependent phosphatidate cytidylyltransferase catalyzes the conversion of PA into CDP-diacylglycerol. Fifth, CDP-diacylglycerol--glycerol-3-phosphate 3-phosphatidyltransferase synthesizes phosphatidylglycerophosphate (PGP). Sixth, phosphatidylglycerophosphatase and protein-tyrosine phosphatase dephosphorylates PGP to form phosphatidylglycerol (PG). Last, cardiolipin synthase catalyzes the synthesis of cardiolipin by transferring a phosphatidyl group from a second CDP-diacylglycerol to PG. It requires a divalent metal cation cofactor.

## Steps
1. NADH + Dihydroxyacetone phosphate + Hydrogen Ion => NAD + Glycerol 3-phosphate; enzyme: Glycerol-3-phosphate dehydrogenase [NAD(+)], cytoplasmic (Gpd1)
2. Palmitoleyl-CoA + Glycerol 3-phosphate => Coenzyme A + LPA(16:1(9Z)/0:0); enzyme: Glycerol-3-phosphate acyltransferase 1, mitochondrial (Gpam)
3. LPA(16:1(9Z)/0:0) + Palmitoleyl-CoA => Coenzyme A + PA(16:1(9Z)/16:1(9Z)); enzyme: 1-acyl-sn-glycerol-3-phosphate acyltransferase epsilon (Agpat5)
4. Transport: PA(16:1(9Z)/16:1(9Z)) [Mitochondrial Outer Membrane] => PA(16:1(9Z)/16:1(9Z)) [Mitochondrial Inner Membrane]
5. Cytidine triphosphate + PA(16:1(9Z)/16:1(9Z)) => CDP-DG(16:1(9Z)/16:1(9Z)) + Pyrophosphate; enzyme: Phosphatidate cytidylyltransferase 2 (Cds2); EC 2.7.7.41
6. CDP-DG(16:1(9Z)/16:1(9Z)) + Glycerol 3-phosphate => Cytidine monophosphate + PGP(16:1(9Z)/16:1(9Z)); enzyme: CDP-diacylglycerol--glycerol-3-phosphate 3-phosphatidyltransferase, mitochondrial (Pgs1); EC 2.7.8.5
7. PGP(16:1(9Z)/16:1(9Z)) + Water => PG(16:1(9Z)/16:1(9Z)) + Phosphate; enzyme: Phosphatidylglycerophosphatase and protein-tyrosine phosphatase 1 (Ptpmt1)
8. CDP-DG(18:1(11Z)/22:6(4Z,7Z,10Z,13Z,16Z,19Z)) + PG(16:1(9Z)/16:1(9Z)) => Cytidine monophosphate + CL(16:1(9Z)/16:1(9Z)/18:1(11Z)/22:6(4Z,7Z,10Z,13Z,16Z,19Z)); enzyme: Cardiolipin synthase (CMP-forming) (Crls1)

## Linked pathways
Glycolysis via Dihydroxyacetone phosphate

## Proteins
Glycerol-3-phosphate acyltransferase 1, mitochondrial (Gpam, Q61586); Phosphatidylglycerophosphatase and protein-tyrosine phosphatase 1 (Ptpmt1, Q66GT5); CDP-diacylglycerol--glycerol-3-phosphate 3-phosphatidyltransferase, mitochondrial (Pgs1, Q8BHF7); Phosphatidate cytidylyltransferase 2 (Cds2, Q99L43); 1-acyl-sn-glycerol-3-phosphate acyltransferase epsilon (Agpat5, Q9D1E8); Cardiolipin synthase (CMP-forming) (Crls1, Q80ZM8); Glycerol-3-phosphate dehydrogenase [NAD(+)], cytoplasmic (Gpd1, P13707)

## Metabolites
CDP-DG(16:1(9Z)/16:1(9Z)); CDP-DG(18:1(11Z)/22:6(4Z,7Z,10Z,13Z,16Z,19Z)); CL(16:1(9Z)/16:1(9Z)/18:1(11Z)/22:6(4Z,7Z,10Z,13Z,16Z,19Z)); Coenzyme A; Cytidine monophosphate; Cytidine triphosphate; Dihydroxyacetone phosphate; Glycerol 3-phosphate; Hydrogen Ion; LPA(16:1(9Z)/0:0); NAD; NADH; PA(16:1(9Z)/16:1(9Z)); PG(16:1(9Z)/16:1(9Z)); PGP(16:1(9Z)/16:1(9Z)); Palmitoleyl-CoA; Phosphate; Pyrophosphate; Water